Citric Acid Cycle in Achromobacter xylosoxidans
Subsystem of Achromobacter xylosoxidans EHB_G1408 (cristalzucsd/Achromobacter_xylosoxidans), a genome-scale metabolic model of Achromobacter xylosoxidans. It holds 11 reactions and 23 genes.
The model file names no subsystems; reactions are grouped by the subsystem or pathway that their identifiers have in BiGG, VMH, KEGG or MetaCyc, so a group may be only a fragment of its pathway.

reaction | equation | compartment | EC | gene rule | PMID
FRD3: Fumarate reductase | Fumarate + 2-Demethylmenaquinol 8 => 2-Demethylmenaquinone 8 + Succinate | cytoplasm | 1.3.99.1 | fig|222.367.peg.5318 or fig|222.367.peg.1291 or fig|222.367.peg.1291 | -
SUCOAS: Succinyl-CoA synthetase (ADP-forming) | ATP + Succinate + Coenzyme A <=> ADP + Phosphate + Succinyl-CoA | cytoplasm | 6.2.1.5 | fig|222.367.peg.1891 and fig|222.367.peg.1892 | -
FUM: Fumarase | Fumarate + H2O <=> L-Malate | cytoplasm | 4.2.1.2 | fig|222.367.peg.3616 or fig|222.367.peg.3616 or fig|222.367.peg.3616 | -
MDH: Malate dehydrogenase | Nicotinamide adenine dinucleotide + L-Malate <=> H+ + Oxaloacetate + Nicotinamide adenine dinucleotide - reduced | cytoplasm | 1.1.1.37, 1.1.1.299 | fig|222.367.peg.5284 or fig|222.367.peg.4057 or fig|222.367.peg.5452 or fig|222.367.peg.110 | -
CS: Citrate synthase | Acetyl-CoA + H2O + Oxaloacetate => H+ + Citrate + Coenzyme A | cytoplasm | 2.3.3.16, 2.3.3.1, 2.3.3.3 | fig|222.367.peg.4064 | -
ACONTa: Aconitase (half-reaction A, Citrate hydro-lyase) | Citrate <=> H2O + Cis-Aconitate | cytoplasm | 4.2.1.3 | fig|222.367.peg.2182 or fig|222.367.peg.2421 or fig|222.367.peg.5035 | -
ACONTb: Aconitase (half-reaction B, Isocitrate hydro-lyase) | H2O + Cis-Aconitate <=> Isocitrate | cytoplasm | 4.2.1.3 | fig|222.367.peg.2182 or fig|222.367.peg.2421 or fig|222.367.peg.5035 | -
ICDHyr: Isocitrate dehydrogenase (NADP) | Nicotinamide adenine dinucleotide phosphate + Isocitrate <=> 2-Oxoglutarate + Nicotinamide adenine dinucleotide phosphate - reduced + CO2 | cytoplasm | 1.1.1.42 | fig|222.367.peg.5752 or fig|222.367.peg.3803 | -
AKGDH: 2-Oxogluterate dehydrogenase | 2-Oxoglutarate + Nicotinamide adenine dinucleotide + Coenzyme A => Nicotinamide adenine dinucleotide - reduced + CO2 + Succinyl-CoA | cytoplasm | 1.2.1.52, 2.3.1.61, 1.8.1.4, 1.2.4.2 | fig|222.367.peg.4075 or fig|222.367.peg.4076 or (fig|222.367.peg.4077 and fig|222.367.peg.2773 and fig|222.367.peg.4920 and fig|222.367.peg.2304 and fig|222.367.peg.1327) | -
MDH2: Malate dehydrogenase (ubiquinone 8 as acceptor) | L-Malate + Ubiquinone-8 => Ubiquinol-8 + Oxaloacetate | cytoplasm | - | fig|222.367.peg.3192 | -
MOX: Malate oxidase | O2 + L-Malate => Hydrogen peroxide + Oxaloacetate | cytoplasm | 1.1.5.4 | fig|222.367.peg.3192 | -